# Biosynthesis of amino acids - Rhodospirillum centenum
KEGG pathway rce01230
Organism: Rhodospirillum centenum (Prokaryotes > Bacteria > Alphaproteobacteria > Rhodospirillum)
Derived from the reference map by orthology, which does not show that the pathway is active here.
Class: Pathway map

This map presents a modular architecture of the biosynthesis pathways of twenty amino acids, which may be viewed as consisting of the core part and its extensions. The core part is the KEGG module for conversion of three-carbon compounds from glyceraldehyde-3P to pyruvate, together with the pathways around serine and glycine. This KEGG module is the most conserved one in the KEGG MODULE database and is found in almost all the completely sequenced genomes. The extensions are the pathways containing the reaction modules RM001, RM033, RM032, and RM002 for biosynthesis of branched-chain amino acids (left) and basic amino acids (bottom), and the pathways for biosynthesis of histidine and aromatic amino acids (top right). It is interesting to note that the so-called essential amino acids that cannot be synthesized in human and other organisms generally appear in these extensions. Furthermore, the bottom extension of basic amino acids appears to be most divergent containing multiple pathways for lysine biosynthesis and multiple gene sets for arginine biosynthesis.

Valine/isoleucine biosynthesis, pyruvate => valine / 2-oxobutanoate => isoleucine (module M00019, complete in this genome)
1) Pyruvate => (S)-2-Acetolactate. (S)-2-Acetolactate + CO2 <=> 2 Pyruvate (R00226, EC 2.2.1.6). Catalysed by acetolactate synthase I/II/III large subunit: ilvB (RC1_0235), ilvG (RC1_1479), RC1_1775, ilvI (RC1_1975); acetolactate synthase I/III small subunit: ilvH (RC1_1974).
2) (S)-2-Acetolactate <=> 3-Hydroxy-3-methyl-2-oxobutanoic acid (R05071, EC 1.1.1.86). Catalysed by ketol-acid reductoisomerase: ilvC (RC1_1973).
3) 3-Hydroxy-3-methyl-2-oxobutanoic acid => (R)-2,3-Dihydroxy-3-methylbutanoate. (R)-2,3-Dihydroxy-3-methylbutanoate + NADP+ <=> 3-Hydroxy-3-methyl-2-oxobutanoic acid + NADPH + H+ (R04440, EC 1.1.1.86). Catalysed by ketol-acid reductoisomerase: ilvC.
- Alternative to steps 2-3: (S)-2-Acetolactate => (R)-2,3-Dihydroxy-3-methylbutanoate. (R)-2,3-Dihydroxy-3-methylbutanoate + NADP+ <=> (S)-2-Acetolactate + NADPH + H+ (R04439, EC 1.1.1.86). Catalysed by ketol-acid reductoisomerase: ilvC.
4) (R)-2,3-Dihydroxy-3-methylbutanoate => 3-Methyl-2-oxobutanoic acid. (R)-2,3-Dihydroxy-3-methylbutanoate <=> 3-Methyl-2-oxobutanoic acid + H2O (R04441, EC 4.2.1.9). Catalysed by dihydroxy-acid dehydratase: ilvD (RC1_1163).
5) 3-Methyl-2-oxobutanoic acid <=> L-Valine. L-Valine + 2-Oxoglutarate <=> 3-Methyl-2-oxobutanoic acid + L-Glutamate (R01214, EC 2.6.1.42). Catalysed by branched-chain amino acid aminotransferase: ilvE (RC1_0573), ilvE (RC1_1891).
6) New starting compound: 2-Oxobutanoate => (S)-2-Aceto-2-hydroxybutanoate. Pyruvate + 2-Oxobutanoate <=> (S)-2-Aceto-2-hydroxybutanoate + CO2 (R08648, EC 2.2.1.6). Catalysed by acetolactate synthase I/II/III large subunit: ilvB, ilvG, RC1_1775, ilvI; acetolactate synthase I/III small subunit: ilvH.
7) (S)-2-Aceto-2-hydroxybutanoate <=> (R)-3-Hydroxy-3-methyl-2-oxopentanoate (R05069, EC 1.1.1.86). Catalysed by ketol-acid reductoisomerase: ilvC.
8) (R)-3-Hydroxy-3-methyl-2-oxopentanoate => (R)-2,3-Dihydroxy-3-methylpentanoate. (R)-2,3-Dihydroxy-3-methylpentanoate + NADP+ <=> (R)-3-Hydroxy-3-methyl-2-oxopentanoate + NADPH + H+ (R05068, EC 1.1.1.86). Catalysed by ketol-acid reductoisomerase: ilvC.
9) (R)-2,3-Dihydroxy-3-methylpentanoate => (S)-3-Methyl-2-oxopentanoic acid. (R)-2,3-Dihydroxy-3-methylpentanoate <=> (S)-3-Methyl-2-oxopentanoic acid + H2O (R05070, EC 4.2.1.9). Catalysed by dihydroxy-acid dehydratase: ilvD.
10) (S)-3-Methyl-2-oxopentanoic acid <=> L-Isoleucine. L-Isoleucine + 2-Oxoglutarate <=> (S)-3-Methyl-2-oxopentanoic acid + L-Glutamate (R02199, EC 2.6.1.42). Catalysed by branched-chain amino acid aminotransferase: ilvE.

Lysine biosynthesis, succinyl-DAP pathway, aspartate => lysine (module M00016, complete in this genome)
1) L-Aspartate => 4-Phospho-L-aspartate. ATP + L-Aspartate <=> ADP + 4-Phospho-L-aspartate (R00480, EC 2.7.2.4). Catalysed by aspartate kinase: lysC (RC1_2646).
2) 4-Phospho-L-aspartate => L-Aspartate 4-semialdehyde. L-Aspartate 4-semialdehyde + Orthophosphate + NADP+ <=> 4-Phospho-L-aspartate + NADPH + H+ (R02291, EC 1.2.1.11). Catalysed by aspartate-semialdehyde dehydrogenase: asd (RC1_3933).
3) L-Aspartate 4-semialdehyde => (2S,4S)-4-Hydroxy-2,3,4,5-tetrahydrodipicolinate. L-Aspartate 4-semialdehyde + Pyruvate <=> (2S,4S)-4-Hydroxy-2,3,4,5-tetrahydrodipicolinate + H2O (R10147, EC 4.3.3.7). Catalysed by 4-hydroxy-tetrahydrodipicolinate synthase: dapA (RC1_1506).
4) (2S,4S)-4-Hydroxy-2,3,4,5-tetrahydrodipicolinate => 2,3,4,5-Tetrahydrodipicolinate. 2,3,4,5-Tetrahydrodipicolinate + NAD+ + H2O <=> (2S,4S)-4-Hydroxy-2,3,4,5-tetrahydrodipicolinate + NADH + H+ (R04198, EC 1.17.1.8). Catalysed by 4-hydroxy-tetrahydrodipicolinate reductase: dapB (RC1_3162). Alternatively: 2,3,4,5-Tetrahydrodipicolinate + NADP+ + H2O <=> (2S,4S)-4-Hydroxy-2,3,4,5-tetrahydrodipicolinate + NADPH + H+ (R04199, EC 1.17.1.8). Catalysed by 4-hydroxy-tetrahydrodipicolinate reductase: dapB.
5) 2,3,4,5-Tetrahydrodipicolinate => N-Succinyl-2-L-amino-6-oxoheptanedioate. Succinyl-CoA + 2,3,4,5-Tetrahydrodipicolinate + H2O <=> CoA + N-Succinyl-2-L-amino-6-oxoheptanedioate (R04365, EC 2.3.1.117). Catalysed by 2,3,4,5-tetrahydropyridine-2,6-dicarboxylate N-succinyltransferase: dapD (RC1_2292).
6) N-Succinyl-2-L-amino-6-oxoheptanedioate => N-Succinyl-LL-2,6-diaminoheptanedioate. N-Succinyl-LL-2,6-diaminoheptanedioate + 2-Oxoglutarate <=> N-Succinyl-2-L-amino-6-oxoheptanedioate + L-Glutamate (R04475, EC 2.6.1.17). Catalysed by acetylornithine/N-succinyldiaminopimelate aminotransferase: argD (RC1_2476); N-succinyldiaminopimelate aminotransferase: RC1_3661.
7) N-Succinyl-LL-2,6-diaminoheptanedioate => LL-2,6-Diaminoheptanedioate. N-Succinyl-LL-2,6-diaminoheptanedioate + H2O <=> Succinate + LL-2,6-Diaminoheptanedioate (R02734, EC 3.5.1.18). Catalysed by succinyl-diaminopimelate desuccinylase: dapE (RC1_2293).
8) LL-2,6-Diaminoheptanedioate <=> meso-2,6-Diaminoheptanedioate (R02735, EC 5.1.1.7). Catalysed by diaminopimelate epimerase: dapF (RC1_2197).
9) meso-2,6-Diaminoheptanedioate => L-Lysine. meso-2,6-Diaminoheptanedioate <=> L-Lysine + CO2 (R00451, EC 4.1.1.20). Catalysed by diaminopimelate decarboxylase: RC1_1016, lysA (RC1_4101).

Histidine biosynthesis, PRPP => histidine (module M00026, complete in this genome)
1) 5-Phospho-alpha-D-ribose 1-diphosphate => 1-(5-Phospho-D-ribosyl)-ATP. 1-(5-Phospho-D-ribosyl)-ATP + Diphosphate <=> ATP + 5-Phospho-alpha-D-ribose 1-diphosphate (R01071, EC 2.4.2.17). Catalysed by ATP phosphoribosyltransferase: hisG (RC1_1651); ATP phosphoribosyltransferase regulatory subunit: hisZ (RC1_1719).
2) 1-(5-Phospho-D-ribosyl)-ATP => Phosphoribosyl-AMP. 1-(5-Phospho-D-ribosyl)-ATP + H2O <=> Phosphoribosyl-AMP + Diphosphate (R04035, EC 3.6.1.31). Catalysed by phosphoribosyl-ATP pyrophosphohydrolase: hisE (RC1_3300).
3) Phosphoribosyl-AMP => 5-(5-Phospho-D-ribosylaminoformimino)-1-(5-phosphoribosyl)-imidazole-4-carboxamide. Phosphoribosyl-AMP + H2O <=> 5-(5-Phospho-D-ribosylaminoformimino)-1-(5-phosphoribosyl)-imidazole-4-carboxamide (R04037, EC 3.5.4.19). Catalysed by phosphoribosyl-AMP cyclohydrolase: hisL (RC1_1146).
4) 5-(5-Phospho-D-ribosylaminoformimino)-1-(5-phosphoribosyl)-imidazole-4-carboxamide <=> N-(5'-Phospho-D-1'-ribulosylformimino)-5-amino-1-(5''-phospho-D-ribosyl)-4-imidazolecarboxamide (R04640, EC 5.3.1.16). Catalysed by phosphoribosylformimino-5-aminoimidazole carboxamide ribotide isomerase: hisA (RC1_3298).
5) N-(5'-Phospho-D-1'-ribulosylformimino)-5-amino-1-(5''-phospho-D-ribosyl)-4-imidazolecarboxamide => D-erythro-1-(Imidazol-4-yl)glycerol 3-phosphate. N-(5'-Phospho-D-1'-ribulosylformimino)-5-amino-1-(5''-phospho-D-ribosyl)-4-imidazolecarboxamide + L-Glutamine <=> D-erythro-1-(Imidazol-4-yl)glycerol 3-phosphate + 1-(5'-Phosphoribosyl)-5-amino-4-imidazolecarboxamide + L-Glutamate (R04558, EC 4.3.2.10). Catalysed by imidazole glycerol-phosphate synthase subunit HisF: hisF (RC1_3299); imidazole glycerol-phosphate synthase subunit HisH: hisH (RC1_3296).
6) D-erythro-1-(Imidazol-4-yl)glycerol 3-phosphate => 3-(Imidazol-4-yl)-2-oxopropyl phosphate. D-erythro-1-(Imidazol-4-yl)glycerol 3-phosphate <=> 3-(Imidazol-4-yl)-2-oxopropyl phosphate + H2O (R03457, EC 4.2.1.19). Catalysed by imidazoleglycerol-phosphate dehydratase: hisB (RC1_3295).
7) 3-(Imidazol-4-yl)-2-oxopropyl phosphate => L-Histidinol phosphate. L-Histidinol phosphate + 2-Oxoglutarate <=> 3-(Imidazol-4-yl)-2-oxopropyl phosphate + L-Glutamate (R03243, EC 2.6.1.9). Catalysed by histidinol-phosphate aminotransferase: hisC (RC1_4085).
8) L-Histidinol phosphate => L-Histidinol. L-Histidinol phosphate + H2O <=> L-Histidinol + Orthophosphate (R03013, EC 3.1.3.15). Catalysed by histidinol-phosphatase: suhB (RC1_3403).
9) L-Histidinol => L-Histidinal. L-Histidinol + NAD+ <=> L-Histidinal + NADH + H+ (R03012, EC 1.1.1.23). Catalysed by histidinol dehydrogenase: hisD (RC1_1650).
10) L-Histidinal => L-Histidine. L-Histidinal + H2O + NAD+ <=> L-Histidine + NADH + H+ (R01163, EC 1.1.1.23). Catalysed by histidinol dehydrogenase: hisD.

Shikimate pathway, phosphoenolpyruvate + erythrose-4P => chorismate (module M00022, complete in this genome)
1) Phosphoenolpyruvate + D-Erythrose 4-phosphate => 2-Dehydro-3-deoxy-D-arabino-heptonate 7-phosphate. Phosphoenolpyruvate + D-Erythrose 4-phosphate + H2O <=> 2-Dehydro-3-deoxy-D-arabino-heptonate 7-phosphate + Orthophosphate (R01826, EC 2.5.1.54). Catalysed by 3-deoxy-7-phosphoheptulonate synthase: aroF (RC1_0952).
2) 2-Dehydro-3-deoxy-D-arabino-heptonate 7-phosphate => 3-Dehydroquinate. 2-Dehydro-3-deoxy-D-arabino-heptonate 7-phosphate <=> 3-Dehydroquinate + Orthophosphate (R03083, EC 4.2.3.4). Catalysed by 3-dehydroquinate synthase: aroB (RC1_2675).
3) 3-Dehydroquinate => 3-Dehydroshikimate. 3-Dehydroquinate <=> 3-Dehydroshikimate + H2O (R03084, EC 4.2.1.10). Catalysed by 3-dehydroquinate dehydratase II: aroQ (RC1_0930).
4) 3-Dehydroshikimate => Shikimate. Shikimate + NADP+ <=> 3-Dehydroshikimate + NADPH + H+ (R02413, EC 1.1.1.25). Catalysed by shikimate dehydrogenase: aroE (RC1_2801).
5) Shikimate => Shikimate 3-phosphate. ATP + Shikimate <=> ADP + Shikimate 3-phosphate (R02412, EC 2.7.1.71). Catalysed by shikimate kinase: aroK (RC1_2676).
6) Shikimate 3-phosphate => 5-O-(1-Carboxyvinyl)-3-phosphoshikimate. Phosphoenolpyruvate + Shikimate 3-phosphate <=> Orthophosphate + 5-O-(1-Carboxyvinyl)-3-phosphoshikimate (R03460, EC 2.5.1.19). Catalysed by 3-phosphoshikimate 1-carboxyvinyltransferase: aroA (RC1_2492).
7) 5-O-(1-Carboxyvinyl)-3-phosphoshikimate => Chorismate. 5-O-(1-Carboxyvinyl)-3-phosphoshikimate <=> Chorismate + Orthophosphate (R01714, EC 4.2.3.5). Catalysed by chorismate synthase: aroC (RC1_0576).

Tryptophan biosynthesis, chorismate => tryptophan (module M00023, complete in this genome)
1) Chorismate => Anthranilate. Chorismate + Ammonia <=> Anthranilate + Pyruvate + H2O (R00985, EC 4.1.3.27). Catalysed by anthranilate synthase component I: trpE (RC1_0109); anthranilate synthase component II: trpG (RC1_0105). Alternatively: Chorismate + L-Glutamine <=> Anthranilate + Pyruvate + L-Glutamate (R00986, EC 4.1.3.27). Catalysed by anthranilate synthase component I: trpE; anthranilate synthase component II: trpG.
2) Anthranilate => N-(5-Phospho-D-ribosyl)anthranilate. N-(5-Phospho-D-ribosyl)anthranilate + Diphosphate <=> Anthranilate + 5-Phospho-alpha-D-ribose 1-diphosphate (R01073, EC 2.4.2.18). Catalysed by anthranilate phosphoribosyltransferase: trpD (RC1_0104).
3) N-(5-Phospho-D-ribosyl)anthranilate <=> 1-(2-Carboxyphenylamino)-1-deoxy-D-ribulose 5-phosphate (R03509, EC 5.3.1.24). Catalysed by phosphoribosylanthranilate isomerase: trpF (RC1_3095), trpF (RC1_3385).
4) 1-(2-Carboxyphenylamino)-1-deoxy-D-ribulose 5-phosphate => Indoleglycerol phosphate. 1-(2-Carboxyphenylamino)-1-deoxy-D-ribulose 5-phosphate <=> Indoleglycerol phosphate + CO2 + H2O (R03508, EC 4.1.1.48). Catalysed by indole-3-glycerol phosphate synthase: trpC (RC1_0103).
5) Indoleglycerol phosphate => L-Tryptophan. L-Serine + Indoleglycerol phosphate <=> L-Tryptophan + D-Glyceraldehyde 3-phosphate + H2O (R02722, EC 4.2.1.20). Catalysed by tryptophan synthase alpha chain: trpA (RC1_2830); tryptophan synthase beta chain: trpB (RC1_2829).

Glycolysis, core module involving three-carbon compounds (module M00002, complete in this genome)
1) Glycerone phosphate <=> D-Glyceraldehyde 3-phosphate. D-Glyceraldehyde 3-phosphate <=> Glycerone phosphate (R01015, EC 5.3.1.1). Catalysed by triosephosphate isomerase (TIM): tpiA (RC1_0112).
2) D-Glyceraldehyde 3-phosphate <=> 3-Phospho-D-glyceroyl phosphate. D-Glyceraldehyde 3-phosphate + Orthophosphate + NAD+ <=> 3-Phospho-D-glyceroyl phosphate + NADH + H+ (R01061, EC 1.2.1.12). Catalysed by glyceraldehyde 3-phosphate dehydrogenase (phosphorylating): gap (RC1_1818).
3) 3-Phospho-D-glyceroyl phosphate <=> 3-Phospho-D-glycerate. ATP + 3-Phospho-D-glycerate <=> ADP + 3-Phospho-D-glyceroyl phosphate (R01512, EC 2.7.2.3). Catalysed by phosphoglycerate kinase: pgk (RC1_3381).
4) 3-Phospho-D-glycerate <=> 2-Phospho-D-glycerate. 2-Phospho-D-glycerate <=> 3-Phospho-D-glycerate (R01518, EC 5.4.2.11). Catalysed by 2,3-bisphosphoglycerate-dependent phosphoglycerate mutase: RC1_3965.
5) 2-Phospho-D-glycerate <=> Phosphoenolpyruvate. 2-Phospho-D-glycerate <=> Phosphoenolpyruvate + H2O (R00658, EC 4.2.1.11). Catalysed by enolase 1/2/3: eno (RC1_0117).
6) Phosphoenolpyruvate => Pyruvate. ATP + Pyruvate <=> ADP + Phosphoenolpyruvate (R00200, EC 2.7.1.40). Catalysed by pyruvate kinase: pyk (RC1_2135), RC1_2401.

Threonine biosynthesis, aspartate => homoserine => threonine (module M00018, complete in this genome)
1) L-Aspartate => 4-Phospho-L-aspartate. Reaction R00480 (lysC), as in step 1 of module M00016.
2) 4-Phospho-L-aspartate => L-Aspartate 4-semialdehyde. Reaction R02291 (asd), as in step 2 of module M00016.
3) L-Aspartate 4-semialdehyde => L-Homoserine. L-Homoserine + NAD+ <=> L-Aspartate 4-semialdehyde + NADH + H+ (R01773, EC 1.1.1.3). Catalysed by homoserine dehydrogenase: hom (RC1_1305). Alternatively: L-Homoserine + NADP+ <=> L-Aspartate 4-semialdehyde + NADPH + H+ (R01775, EC 1.1.1.3). Catalysed by homoserine dehydrogenase: hom.
4) L-Homoserine => O-Phospho-L-homoserine. ATP + L-Homoserine <=> ADP + O-Phospho-L-homoserine (R01771, EC 2.7.1.39). Catalysed by homoserine kinase type II: thrB (RC1_3648).
5) O-Phospho-L-homoserine => L-Threonine. O-Phospho-L-homoserine + H2O <=> L-Threonine + Orthophosphate (R01466, EC 4.2.3.1). Catalysed by threonine synthase: thrC (RC1_3642).

Ornithine biosynthesis, glutamate => ornithine (module M00028, complete in this genome)
1) L-Glutamate => N-Acetyl-L-glutamate. Acetyl-CoA + L-Glutamate <=> CoA + N-Acetyl-L-glutamate (R00259, EC 2.3.1.1). Catalysed by glutamate N-acetyltransferase / amino-acid N-acetyltransferase: argJ (RC1_2665).
2) N-Acetyl-L-glutamate => N-Acetyl-L-glutamate 5-phosphate. ATP + N-Acetyl-L-glutamate <=> ADP + N-Acetyl-L-glutamate 5-phosphate (R02649, EC 2.7.2.8). Catalysed by acetylglutamate kinase: argB (RC1_2288).
3) N-Acetyl-L-glutamate 5-phosphate => N-Acetyl-L-glutamate 5-semialdehyde. N-Acetyl-L-glutamate 5-semialdehyde + Orthophosphate + NADP+ <=> N-Acetyl-L-glutamate 5-phosphate + NADPH + H+ (R03443, EC 1.2.1.38). Catalysed by N-acetyl-gamma-glutamyl-phosphate reductase: argC (RC1_1311).
4) N-Acetyl-L-glutamate 5-semialdehyde => N-Acetylornithine. N-Acetylornithine + 2-Oxoglutarate <=> N-Acetyl-L-glutamate 5-semialdehyde + L-Glutamate (R02283, EC 2.6.1.11). Catalysed by acetylornithine/N-succinyldiaminopimelate aminotransferase: argD.
5) N-Acetylornithine => L-Ornithine. N-Acetylornithine + L-Glutamate <=> L-Ornithine + N-Acetyl-L-glutamate (R02282, EC 2.3.1.35). Catalysed by glutamate N-acetyltransferase / amino-acid N-acetyltransferase: argJ.

Pentose phosphate pathway, non-oxidative phase, fructose-6P => ribose-5P (module M00007, complete in this genome)
1) D-Fructose 6-phosphate + D-Glyceraldehyde 3-phosphate <=> D-Erythrose 4-phosphate + D-Xylulose 5-phosphate (R01067, EC 2.2.1.1). Catalysed by transketolase: tkt (RC1_1817), RC1_3769, cbbT (RC1_4067).
2) D-Erythrose 4-phosphate + D-Fructose 6-phosphate <=> Sedoheptulose 7-phosphate + D-Glyceraldehyde 3-phosphate. Sedoheptulose 7-phosphate + D-Glyceraldehyde 3-phosphate <=> D-Erythrose 4-phosphate + D-Fructose 6-phosphate (R08575, EC 2.2.1.2). Catalysed by transaldolase: talC (RC1_2255).
3) Sedoheptulose 7-phosphate + D-Glyceraldehyde 3-phosphate <=> D-Ribose 5-phosphate + D-Xylulose 5-phosphate (R01641, EC 2.2.1.1). Catalysed by transketolase: tkt, RC1_3769, cbbT.
4) D-Xylulose 5-phosphate <=> D-Ribulose 5-phosphate. D-Ribulose 5-phosphate <=> D-Xylulose 5-phosphate (R01529, EC 5.1.3.1). Catalysed by ribulose-phosphate 3-epimerase: rpe (RC1_2350), cbbE (RC1_4063).
5) D-Ribulose 5-phosphate <=> D-Ribose 5-phosphate. D-Ribose 5-phosphate <=> D-Ribulose 5-phosphate (R01056, EC 5.3.1.6). Catalysed by ribose 5-phosphate isomerase B: rpiB (RC1_1343).

Serine biosynthesis, glycerate-3P => serine (module M00020, complete in this genome)
1) 3-Phospho-D-glycerate <=> 3-Phosphonooxypyruvate. 3-Phospho-D-glycerate + NAD+ <=> 3-Phosphonooxypyruvate + NADH + H+ (R01513, EC 1.1.1.95). Catalysed by D-3-phosphoglycerate dehydrogenase / 2-oxoglutarate reductase: serA (RC1_1786).
2) 3-Phosphonooxypyruvate <=> O-Phospho-L-serine. O-Phospho-L-serine + 2-Oxoglutarate <=> 3-Phosphonooxypyruvate + L-Glutamate (R04173, EC 2.6.1.52). Catalysed by phosphoserine aminotransferase: serC (RC1_1788).
3) O-Phospho-L-serine => L-Serine. O-Phospho-L-serine + H2O <=> L-Serine + Orthophosphate (R00582, EC 3.1.3.3). Catalysed by phosphoserine phosphatase: serB (RC1_1979).

Citrate cycle, first carbon oxidation, oxaloacetate => 2-oxoglutarate (module M00010, complete in this genome)
1) Oxaloacetate + Acetyl-CoA => Citrate. Citrate + CoA <=> Acetyl-CoA + H2O + Oxaloacetate (R00351, EC 2.3.3.1, 2.3.3.5). Catalysed by citrate synthase: gltA (RC1_1192); 2-methylcitrate synthase: prpC (RC1_3805).
2) Citrate => Isocitrate. Citrate <=> cis-Aconitate + H2O (R01325, EC 4.2.1.3). Catalysed by aconitate hydratase: acnA (RC1_3363). Then: Isocitrate <=> cis-Aconitate + H2O (R01900, EC 4.2.1.3). Catalysed by aconitate hydratase: acnA. Alternatively: Citrate <=> Isocitrate (R01324, EC 4.2.1.3). Catalysed by aconitate hydratase: acnA.
3) Isocitrate => 2-Oxoglutarate. Isocitrate + NADP+ <=> Oxalosuccinate + NADPH + H+ (R01899, EC 1.1.1.42). Catalysed by isocitrate dehydrogenase: icd (RC1_0906). Then: Oxalosuccinate <=> 2-Oxoglutarate + CO2 (R00268, EC 1.1.1.42). Catalysed by isocitrate dehydrogenase: icd. Alternatively: Isocitrate + NADP+ <=> 2-Oxoglutarate + CO2 + NADPH + H+ (R00267, EC 1.1.1.42). Catalysed by isocitrate dehydrogenase: icd.

Proline biosynthesis, glutamate => proline (module M00015, complete in this genome)
1) L-Glutamate => L-Glutamyl 5-phosphate. ATP + L-Glutamate <=> ADP + L-Glutamyl 5-phosphate (R00239, EC 2.7.2.11). Catalysed by glutamate 5-kinase: proB (RC1_0445).
2) L-Glutamyl 5-phosphate => L-Glutamate 5-semialdehyde. L-Glutamate 5-semialdehyde + Orthophosphate + NADP+ <=> L-Glutamyl 5-phosphate + NADPH + H+ (R03313, EC 1.2.1.41). Catalysed by glutamate-5-semialdehyde dehydrogenase: proA (RC1_1913).
3) L-Glutamate 5-semialdehyde => (S)-1-Pyrroline-5-carboxylate. L-Glutamate 5-semialdehyde <=> (S)-1-Pyrroline-5-carboxylate + H2O (R03314). Non-enzymatic.
4) (S)-1-Pyrroline-5-carboxylate => L-Proline. L-Proline + NADP+ <=> (S)-1-Pyrroline-5-carboxylate + NADPH + H+ (R01251, EC 1.5.1.2). Catalysed by pyrroline-5-carboxylate reductase: proC (RC1_1898).

Arginine biosynthesis, ornithine => arginine (module M00844, complete in this genome)
1) Carbamoyl phosphate + L-Ornithine => L-Citrulline. Carbamoyl phosphate + L-Ornithine <=> Orthophosphate + L-Citrulline (R01398, EC 2.1.3.3). Catalysed by ornithine carbamoyltransferase: argF (RC1_2475).
2) L-Citrulline + L-Aspartate => N-(L-Arginino)succinate. ATP + L-Citrulline + L-Aspartate <=> AMP + Diphosphate + N-(L-Arginino)succinate (R01954, EC 6.3.4.5). Catalysed by argininosuccinate synthase: argG (RC1_2886).
3) N-(L-Arginino)succinate => L-Arginine + Fumarate. N-(L-Arginino)succinate <=> Fumarate + L-Arginine (R01086, EC 4.3.2.1). Catalysed by argininosuccinate lyase: argH (RC1_4103).

Cysteine biosynthesis, serine => cysteine (module M00021, complete in this genome)
1) L-Serine => O-Acetyl-L-serine. L-Serine + Acetyl-CoA <=> O-Acetyl-L-serine + CoA (R00586, EC 2.3.1.30). Catalysed by serine O-acetyltransferase: cysE (RC1_1619), cysE (RC1_2198).
2) O-Acetyl-L-serine + Hydrogen sulfide => L-Cysteine. O-Acetyl-L-serine + Hydrogen sulfide <=> L-Cysteine + Acetate (R00897, EC 2.5.1.47). Catalysed by cysteine synthase: cysK (RC1_3047).

Cysteine biosynthesis, homocysteine + serine => cysteine (module M00338, complete in this genome)
1) L-Serine + L-Homocysteine => L-Cystathionine. L-Serine + L-Homocysteine <=> L-Cystathionine + H2O (R01290, EC 4.2.1.22). Catalysed by cystathionine beta-synthase: cbs (RC1_1987).
2) L-Cystathionine => L-Cysteine. L-Cystathionine + H2O <=> L-Cysteine + Ammonia + 2-Oxobutanoate (R01001, EC 4.4.1.1). Catalysed by cystathionine gamma-lyase: RC1_1986.

Methionine biosynthesis, aspartate => homoserine => methionine (module M00017, partly present)
1) L-Aspartate => 4-Phospho-L-aspartate. Reaction R00480 (lysC), as in step 1 of module M00016.
2) 4-Phospho-L-aspartate => L-Aspartate 4-semialdehyde. Reaction R02291 (asd), as in step 2 of module M00016.
3) L-Aspartate 4-semialdehyde => L-Homoserine. Reaction R01773 (hom), as in step 3 of module M00018. Alternatively: Reaction R01775 (hom), as in step 3 of module M00018.
4) L-Homoserine => O-Succinyl-L-homoserine. Succinyl-CoA + L-Homoserine <=> CoA + O-Succinyl-L-homoserine (R01777, EC 2.3.1.46). Catalysed by homoserine O-acetyltransferase/O-succinyltransferase: metX (RC1_4083).
5) O-Succinyl-L-homoserine => L-Cystathionine. O-Succinyl-L-homoserine + L-Cysteine <=> L-Cystathionine + Succinate (R03260, EC 2.5.1.48). Catalysed by cystathionine gamma-synthase: RC1_0523.
6) From the product of step 3: L-Homoserine => O-Phospho-L-homoserine. Reaction R01771 (thrB), as in step 4 of module M00018.
7) O-Phospho-L-homoserine => L-Cystathionine. Reaction R13363. No gene is listed for this step.
8) L-Cystathionine => L-Homocysteine. L-Cystathionine + H2O <=> L-Homocysteine + Ammonia + Pyruvate (R01286, EC 4.4.1.13). Catalysed by cysteine-S-conjugate beta-lyase: metC (RC1_1147).
9) L-Homocysteine => L-Methionine. Reaction R00946 or R04405. No gene is listed for this step.

Isoleucine biosynthesis, pyruvate => 2-oxobutanoate (module M00535, partly present)
1) Pyruvate => (R)-2-Methylmalate. Reaction R07399. No gene is listed for this step.
2) (R)-2-Methylmalate => 2-Methylmaleate. (R)-2-Methylmalate <=> 2-Methylmaleate + H2O (R03896, EC 4.2.1.35). Catalysed by 3-isopropylmalate/(R)-2-methylmalate dehydratase large subunit: leuC (RC1_2333); 3-isopropylmalate/(R)-2-methylmalate dehydratase small subunit: leuD (RC1_3961).
3) 2-Methylmaleate => D-erythro-3-Methylmalate. 2-Methylmaleate + H2O <=> D-erythro-3-Methylmalate (R03898, EC 4.2.1.35). Catalysed by 3-isopropylmalate/(R)-2-methylmalate dehydratase large subunit: leuC; 3-isopropylmalate/(R)-2-methylmalate dehydratase small subunit: leuD.
4) D-erythro-3-Methylmalate => 2-Oxobutanoate. 2-Oxobutanoate + CO2 + NADH + H+ <=> D-erythro-3-Methylmalate + NAD+ (R00994, EC 1.1.1.85). Catalysed by 3-isopropylmalate dehydrogenase: leuB (RC1_3962).

Tyrosine biosynthesis, chorismate => arogenate => tyrosine (module M00040, partly present)
1) Chorismate <=> Prephenate (R01715, EC 5.4.99.5). Catalysed by chorismate mutase / prephenate dehydratase: RC1_4084.
2) Prephenate => L-Arogenate. Reaction R01731. No gene is listed for this step.
3) L-Arogenate => L-Tyrosine. L-Arogenate + NAD+ <=> L-Tyrosine + CO2 + NADH + H+ (R00732, EC 1.3.1.43). Catalysed by cyclohexadieny/prephenate dehydrogenase: tyrA (RC1_4086).

Formaldehyde assimilation, ribulose monophosphate pathway (module M00345, partly present)
1) D-Ribulose 5-phosphate + Formaldehyde <=> D-arabino-Hex-3-ulose 6-phosphate. Reaction R05338. No gene is listed for this step.
2) D-arabino-Hex-3-ulose 6-phosphate <=> D-Fructose 6-phosphate. Reaction R05339. No gene is listed for this step.
3) D-Fructose 6-phosphate <=> D-Fructose 1,6-bisphosphate. ATP + D-Fructose 6-phosphate <=> ADP + D-Fructose 1,6-bisphosphate (R00756, EC 2.7.1.11). Catalysed by ATP-dependent phosphofructokinase / diphosphate-dependent phosphofructokinase: RC1_1852.
4) D-Fructose 1,6-bisphosphate <=> D-Glyceraldehyde 3-phosphate. D-Fructose 1,6-bisphosphate <=> Glycerone phosphate + D-Glyceraldehyde 3-phosphate (R01068, EC 4.1.2.13). Catalysed by fructose-bisphosphate aldolase, class II: cbbA (RC1_4068); fructose-bisphosphate aldolase, class I: fbaB (RC1_1822).

Further reactions
- L-Threonine => 2-Oxobutanoate. L-Threonine <=> 2-Oxobutanoate + Ammonia (R00996, EC 4.3.1.19). Catalysed by threonine dehydratase: RC1_0779, ilvA (RC1_3167).
- L-Methionine => S-Adenosyl-L-methionine. Orthophosphate + Diphosphate + S-Adenosyl-L-methionine <=> ATP + L-Methionine + H2O (R00177, EC 2.5.1.6). Catalysed by S-adenosylmethionine synthetase: metK (RC1_2972).
- S-Adenosyl-L-homocysteine => S-Ribosyl-L-homocysteine. S-Adenosyl-L-homocysteine + H2O <=> S-Ribosyl-L-homocysteine + Adenine (R00194, EC 3.2.2.9). Catalysed by adenosylhomocysteine nucleosidase: mtnN (RC1_0642).
- Prephenate => Phenylpyruvate. Prephenate <=> Phenylpyruvate + H2O + CO2 (R01373, EC 4.2.1.51). Catalysed by prephenate dehydratase: RC1_3406; chorismate mutase / prephenate dehydratase: RC1_4084.
- Phenylpyruvate => L-Phenylalanine. L-Phenylalanine + 2-Oxoglutarate <=> Phenylpyruvate + L-Glutamate (R00694, EC 2.6.1.1, 2.6.1.9). Catalysed by aspartate aminotransferase: aatA (RC1_1880); histidinol-phosphate aminotransferase: hisC.
- Prephenate => 3-(4-Hydroxyphenyl)pyruvate. Prephenate + NAD+ <=> 3-(4-Hydroxyphenyl)pyruvate + CO2 + NADH + H+ (R01728, EC 1.3.1.12). Catalysed by cyclohexadieny/prephenate dehydrogenase: tyrA.
- 3-(4-Hydroxyphenyl)pyruvate => L-Tyrosine. L-Tyrosine + 2-Oxoglutarate <=> 3-(4-Hydroxyphenyl)pyruvate + L-Glutamate (R00734, EC 2.6.1.1, 2.6.1.9). Catalysed by aspartate aminotransferase: aatA; histidinol-phosphate aminotransferase: hisC.
- L-Arogenate => L-Phenylalanine. L-Arogenate <=> L-Phenylalanine + H2O + CO2 (R00691, EC 4.2.1.51). Catalysed by prephenate dehydratase: RC1_3406; chorismate mutase / prephenate dehydratase: RC1_4084.
- D-Ribose 5-phosphate => 5-Phospho-alpha-D-ribose 1-diphosphate. ATP + D-Ribose 5-phosphate <=> AMP + 5-Phospho-alpha-D-ribose 1-diphosphate (R01049, EC 2.7.6.1). Catalysed by ribose-phosphate pyrophosphokinase: prs (RC1_1906).
- 3-Methyl-2-oxobutanoic acid => alpha-Isopropylmalate. alpha-Isopropylmalate + CoA <=> Acetyl-CoA + 3-Methyl-2-oxobutanoic acid + H2O (R01213, EC 2.3.3.13). Catalysed by 2-isopropylmalate synthase: RC1_0977, leuA (RC1_1969).
- alpha-Isopropylmalate => (2R,3S)-3-Isopropylmalate. (2R,3S)-3-Isopropylmalate <=> alpha-Isopropylmalate (R10170, EC 4.2.1.33). Catalysed by 3-isopropylmalate/(R)-2-methylmalate dehydratase large subunit: leuC; 3-isopropylmalate/(R)-2-methylmalate dehydratase small subunit: leuD.
- (2R,3S)-3-Isopropylmalate => 4-Methyl-2-oxopentanoate. (2R,3S)-3-Isopropylmalate + NAD+ <=> 4-Methyl-2-oxopentanoate + CO2 + NADH + H+ (R10052, EC 1.1.1.85). Catalysed by 3-isopropylmalate dehydrogenase: leuB.
- L-Aspartate <=> Oxaloacetate. L-Aspartate + 2-Oxoglutarate <=> Oxaloacetate + L-Glutamate (R00355, EC 2.6.1.1). Catalysed by aspartate aminotransferase: aatA.
- L-Aspartate => L-Asparagine. ATP + L-Aspartate + L-Glutamine + H2O <=> AMP + Diphosphate + L-Asparagine + L-Glutamate (R00578, EC 6.3.5.4). Catalysed by asparagine synthase (glutamine-hydrolysing): asnB (RC1_3544), asnB (RC1_3781), asnB (RC1_4027).
- L-Glutamate => L-Glutamine. ATP + L-Glutamate + Ammonia <=> ADP + Orthophosphate + L-Glutamine (R00253, EC 6.3.1.2). Catalysed by glutamine synthetase: glnA (RC1_1258), RC1_1465, puuA (RC1_1466).
- L-Glutamine => L-Glutamate. 2 L-Glutamate + NADP+ <=> L-Glutamine + 2-Oxoglutarate + NADPH + H+ (R00114, EC 1.4.1.13). Catalysed by glutamate synthase (NADPH) large chain: gltB (RC1_3193); glutamate synthase (NADPH) small chain: gltD (RC1_3195).
- L-Threonine <=> Glycine. L-Threonine <=> Glycine + Acetaldehyde (R00751, EC 4.1.2.48). Catalysed by threonine aldolase: ltaE (RC1_1727).
- Glycine <=> L-Serine. 5,10-Methylenetetrahydrofolate + Glycine + H2O <=> Tetrahydrofolate + L-Serine (R00945, EC 2.1.2.1). Catalysed by glycine hydroxymethyltransferase: glyA (RC1_1342).
- L-Serine => Pyruvate. L-Serine <=> Pyruvate + Ammonia (R00220, EC 4.3.1.19). Catalysed by threonine dehydratase: RC1_0779, ilvA.
- (S)-1-Pyrroline-5-carboxylate => L-Proline. L-Proline + NAD+ <=> (S)-1-Pyrroline-5-carboxylate + NADH + H+ (R01248, EC 1.5.1.2). Catalysed by pyrroline-5-carboxylate reductase: proC.
- O-Phospho-L-serine => L-Cysteine. O-Phospho-L-serine + Hydrogen sulfide <=> L-Cysteine + Orthophosphate (R07274, EC 2.5.1.47). Catalysed by cysteine synthase: cysK.
- L-Phenylalanine => L-Tyrosine. Tetrahydrobiopterin + L-Phenylalanine + Oxygen <=> Dihydrobiopterin + L-Tyrosine + H2O (R01795, EC 1.14.16.1). Catalysed by phenylalanine-4-hydroxylase: phhA (RC1_3346).
- L-Histidinol => L-Histidine. L-Histidinol + 2 NAD+ + H2O <=> L-Histidine + 2 NADH + 2 H+ (R01158, EC 1.1.1.23). Catalysed by histidinol dehydrogenase: hisD.
- L-Leucine <=> 4-Methyl-2-oxopentanoate. L-Leucine + 2-Oxoglutarate <=> 4-Methyl-2-oxopentanoate + L-Glutamate (R01090, EC 2.6.1.42). Catalysed by branched-chain amino acid aminotransferase: ilvE.

Modules complete in this genome
- Valine/isoleucine biosynthesis, pyruvate => valine / 2-oxobutanoate => isoleucine (M00019)
- Serine biosynthesis, glycerate-3P => serine (M00020)
- Cysteine biosynthesis, serine => cysteine (M00021)
- Shikimate pathway, phosphoenolpyruvate + erythrose-4P => chorismate (M00022)
- Tryptophan biosynthesis, chorismate => tryptophan (M00023)
- Histidine biosynthesis, PRPP => histidine (M00026)
- Ornithine biosynthesis, glutamate => ornithine (M00028)
- Cysteine biosynthesis, homocysteine + serine => cysteine (M00338)
- Citrate cycle, first carbon oxidation, oxaloacetate => 2-oxoglutarate (M00010)
- Glycolysis, core module involving three-carbon compounds (M00002)
- PRPP biosynthesis, ribose-5P => PRPP (M00005)
- Pentose phosphate pathway, non-oxidative phase, fructose-6P => ribose-5P (M00007)
- Proline biosynthesis, glutamate => proline (M00015)
- Lysine biosynthesis, succinyl-DAP pathway, aspartate => lysine (M00016)
- Threonine biosynthesis, aspartate => homoserine => threonine (M00018)
- Isoleucine biosynthesis, threonine => 2-oxobutanoate => isoleucine (M00570)
- Leucine biosynthesis, 2-oxoisovalerate => 2-oxoisocaproate (M00432)
- Arginine biosynthesis, ornithine => arginine (M00844)
